Lipopolysaccharide biosynthesis in Shewanella baltica
Subsystem of Shewanella_baltica_S32_bc27_testmultiplegenomes (TheMEMOLab/SalmonMicrobialGenomeAtlas_SMGA), a genome-scale metabolic model of Shewanella baltica. It holds 18 reactions and 19 genes.
The model file names no subsystems; reactions are grouped by the subsystem or pathway that their identifiers have in BiGG, VMH, KEGG or MetaCyc, so a group may be only a fragment of its pathway.

- H2O + Phosphoenolpyruvate + D-Arabinose 5-phosphate => Phosphate + 3-Deoxy-D-manno-octulosonate 8-phosphate in the cytosol. phosphoenolpyruvate D arabinose 5 phosphate C 1 carboxyvinyltransferase phosphate hydrolysing 2 carboxy 2 oxoethyl forming (EC 2.5.1.55, 4.1.2.16), encoded by Shewanella_baltica_S32_bc27__testmultiplegenomes.RAST.CDS.3720.
- H2O + 3-Deoxy-D-manno-octulosonate 8-phosphate => Phosphate + 3-Deoxy-D-manno-2-octulosonate in the cytosol. 3 Deoxy D manno octulosonate 8 phosphate 8 phosphohydrolase (EC 3.1.3.45), encoded by Shewanella_baltica_S32_bc27__testmultiplegenomes.RAST.CDS.3765.
- CTP + 3-Deoxy-D-manno-2-octulosonate => H+ + Diphosphate + CMP-3-deoxy-D-manno-octulosonate in the cytosol. CTP 3 deoxy D manno octulosonate cytidylyltransferase (EC 2.7.7.38), encoded by Shewanella_baltica_S32_bc27__testmultiplegenomes.RAST.CDS.2465.
- CMP-3-deoxy-D-manno-octulosonate + 2,3,2'3'-Tetrakis(beta-hydroxymyristoyl)-D-glucosaminyl-1,6-beta-D-glucosamine 1,4'-bisphosphate <=> H+ + CMP + KDO-lipid IV(A) in the cytosol. CMP 3 deoxy D manno oct 2 ulosonate lipid IVA 3 deoxy D manno oct 2 ulosonate transferase (EC 2.4.99.12), encoded by Shewanella_baltica_S32_bc27__testmultiplegenomes.RAST.CDS.4443.
- CMP-3-deoxy-D-manno-octulosonate + KDO-lipid IV(A) <=> H+ + CMP + KDO(2)-lipid IV(A) in the cytosol. CMP 3 deoxy D manno oct 2 ulosonate KDO lipid IVA 3 deoxy D manno oct 2 ulosonate transferase (EC 2.4.99.13), encoded by Shewanella_baltica_S32_bc27__testmultiplegenomes.RAST.CDS.4443.
- KDO(2)-lipid IV(A) + Dodecanoyl-ACP (n-C12:0ACP) => ACP + KDO(2)-lipid IV(A) with laurate in the cytosol. R05146 (EC 2.3.1.-, 2.3.1.241), encoded by Shewanella_baltica_S32_bc27__testmultiplegenomes.RAST.CDS.899.
- Myristoyl-ACP (n-C14:0ACP) + KDO(2)-lipid IV(A) with laurate => ACP + KDO(2)-lipid (A) in the cytosol. R05075 (EC 2.3.1.-), encoded by Shewanella_baltica_S32_bc27__testmultiplegenomes.RAST.CDS.1909.
- ATP + KDO-lipid IV(A) => H+ + ADP + 4-O-Phospho-alpha-Kdo-(2->6)-lipid IVA in the cytosol. ATP KDO lipid IVA 3 deoxy alpha D manno oct 2 ulopyranose 4 phosphotransferase (EC 2.7.1.166), encoded by Shewanella_baltica_S32_bc27__testmultiplegenomes.RAST.CDS.4442.
- ATP + D-Glycero-D-manno-heptose 7-phosphate => H+ + ADP + D-Glycero-D-manno-heptose 1,7-bisphosphate in the cytosol. ATP D glycero beta D manno heptose 7 phosphate 1 phosphotransferase (EC 2.7.1.167), encoded by Shewanella_baltica_S32_bc27__testmultiplegenomes.RAST.CDS.900 or Shewanella_baltica_S32_bc27__testmultiplegenomes.RAST.CDS.900.
- H2O + D-Glycero-D-manno-heptose 1,7-bisphosphate => Phosphate + D-Glycero-D-manno-heptose 1-phosphate in the cytosol. D glycero beta D manno heptose 1 7 bisphosphate 7 phosphohydrolase (EC 3.1.3.82), encoded by Shewanella_baltica_S32_bc27__testmultiplegenomes.RAST.CDS.2767.
- ATP + D-Glycero-D-manno-heptose 1-phosphate => Diphosphate + ADP-D-glycero-D-manno-heptose in the cytosol. ATP D glycero beta D manno heptose 1 phosphate adenylyltransferase (EC 2.7.7.70), encoded by Shewanella_baltica_S32_bc27__testmultiplegenomes.RAST.CDS.900 or Shewanella_baltica_S32_bc27__testmultiplegenomes.RAST.CDS.900.
- H+ + UDP-N-acetyl-D-glucosamine + (R)-3-Hydroxytetradecanoyl-[acyl-carrier protein] => UDP-3-O-(3-hydroxytetradecanoyl)-N-acetylglucosamine + ACP in the cytosol. 3 Hydroxytetradecanoly acyl carrier protein UDP N acetyl glucosamine 3 O 3 hydroxytetradecanoyltransferase (EC 2.3.1.129), encoded by Shewanella_baltica_S32_bc27__testmultiplegenomes.RAST.CDS.1483 or (Shewanella_baltica_S32_bc27__testmultiplegenomes.RAST.CDS.1737 or Shewanella_baltica_S32_bc27__testmultiplegenomes.RAST.CDS.362 or Shewanella_baltica_S32_bc27__testmultiplegenomes.RAST.CDS.363).
- H2O + UDP-3-O-(3-hydroxytetradecanoyl)-N-acetylglucosamine <=> Acetate + UDP-3-O-(3-hydroxytetradecanoyl)-D-glucosamine in the cytosol. UDP 3 O 3R 3 hydroxymyristoyl N acetylglucosamine amidohydrolase (EC 3.5.1.108), encoded by Shewanella_baltica_S32_bc27__testmultiplegenomes.RAST.CDS.434.
- UDP-3-O-(3-hydroxytetradecanoyl)-D-glucosamine + (R)-3-Hydroxytetradecanoyl-[acyl-carrier protein] => UDP-2,3-bis(3-hydroxytetradecanoyl)glucosamine + ACP in the cytosol. 3R 3 hydroxymyristoyl acyl carrier protein UDP 3 O 3R 3 hydroxymyristoyl alpha D glucosamine N acetyltransferase (EC 2.3.1.191), encoded by Shewanella_baltica_S32_bc27__testmultiplegenomes.RAST.CDS.1481.
- H2O + UDP-2,3-bis(3-hydroxytetradecanoyl)glucosamine => 2 H+ + UMP + 2,3-Bis(3-hydroxytetradecanoyl)-beta-D-glucosaminyl 1-phosphate in the cytosol. UDP 2 3 bis3R 3 hydroxymyristoyl alpha D glucosamine 2 3 bis3R 3 hydroxymyristoyl beta D glucosaminyl 1 phosphate phosphohydrolase (EC 3.6.1.54), encoded by Shewanella_baltica_S32_bc27__testmultiplegenomes.RAST.CDS.1623.
- UDP-2,3-bis(3-hydroxytetradecanoyl)glucosamine + 2,3-Bis(3-hydroxytetradecanoyl)-beta-D-glucosaminyl 1-phosphate <=> UDP + Lipid A Disaccharide in the cytosol. UDP 2 3 bis3 hydroxytetradecanoylglucosamine 2 3 bis 3 hydroxytetradecanoyl alpha D glucosaminyl 1 phosphate 2 3 bis3 hydroxytetradecanoyl glucosaminyltransferase (EC 2.4.1.182), encoded by Shewanella_baltica_S32_bc27__testmultiplegenomes.RAST.CDS.1484.
- ATP + Lipid A Disaccharide => H+ + ADP + 2,3,2'3'-Tetrakis(beta-hydroxymyristoyl)-D-glucosaminyl-1,6-beta-D-glucosamine 1,4'-bisphosphate in the cytosol. ATP 2 3 2 3 tetrakis3 hydroxytetradecanoyl D glucosaminyl beta D 1 6 glucosaminyl alpha phosphate 4 O phosphotransferase (EC 2.7.1.130), encoded by Shewanella_baltica_S32_bc27__testmultiplegenomes.RAST.CDS.1710.
- GTP + 1-O-phosphonato-D-glycero-alpha-D-manno-heptopyranose <=> Diphosphate + GDP-D-alpha-D-heptose in the cytosol. GTP D glycero alpha D manno heptose 1 phosphate guanylyltransferase (EC 2.7.7.71), encoded by Shewanella_baltica_S32_bc27__testmultiplegenomes.RAST.CDS.3161.

Genes: Shewanella_baltica_S32_bc27__testmultiplegenomes.RAST.CDS.3720, Shewanella_baltica_S32_bc27__testmultiplegenomes.RAST.CDS.3765, Shewanella_baltica_S32_bc27__testmultiplegenomes.RAST.CDS.2465, Shewanella_baltica_S32_bc27__testmultiplegenomes.RAST.CDS.1623, Shewanella_baltica_S32_bc27__testmultiplegenomes.RAST.CDS.434, Shewanella_baltica_S32_bc27__testmultiplegenomes.RAST.CDS.1484, Shewanella_baltica_S32_bc27__testmultiplegenomes.RAST.CDS.1710, Shewanella_baltica_S32_bc27__testmultiplegenomes.RAST.CDS.4443, Shewanella_baltica_S32_bc27__testmultiplegenomes.RAST.CDS.900, Shewanella_baltica_S32_bc27__testmultiplegenomes.RAST.CDS.2767, Shewanella_baltica_S32_bc27__testmultiplegenomes.RAST.CDS.1481, Shewanella_baltica_S32_bc27__testmultiplegenomes.RAST.CDS.1483, Shewanella_baltica_S32_bc27__testmultiplegenomes.RAST.CDS.1737, Shewanella_baltica_S32_bc27__testmultiplegenomes.RAST.CDS.362, Shewanella_baltica_S32_bc27__testmultiplegenomes.RAST.CDS.363, Shewanella_baltica_S32_bc27__testmultiplegenomes.RAST.CDS.1909, Shewanella_baltica_S32_bc27__testmultiplegenomes.RAST.CDS.899, Shewanella_baltica_S32_bc27__testmultiplegenomes.RAST.CDS.4442, Shewanella_baltica_S32_bc27__testmultiplegenomes.RAST.CDS.3161